A KEGG organism pathway
Organism: Acidianus sp. HS-5 (Prokaryotes > Archaea > Thermoproteota > Acidianus) (part 2 of 5)
The steps and any description are KEGG's general ones. This genome's genes are matched to them by orthology.

## Reaction sequence 18
3. (2R,3S)-3-Isopropylmalate <=> 4-Methyl-2-oxopentanoate. (2R,3S)-3-Isopropylmalate + NAD+ <=> (2S)-2-Isopropyl-3-oxosuccinate + NADH + H+ (R04426, EC 1.1.1.85). Catalysed by 3-isopropylmalate dehydrogenase: HS5_22160. Then: 4-Methyl-2-oxopentanoate + CO2 <=> (2S)-2-Isopropyl-3-oxosuccinate (R01652). Non-enzymatic.

## Reaction sequence 19
1. D-Glucose 1-phosphate <=> dTDP-glucose. dTTP + D-Glucose 1-phosphate <=> Diphosphate + dTDP-glucose (R02328, EC 2.7.7.24). Catalysed by glucose-1-phosphate thymidylyltransferase: HS5_00140, HS5_02750; UDP-N-acetylglucosamine diphosphorylase / glucose-1-phosphate thymidylyltransferase / UDP-N-acetylgalactosamine diphosphorylase / glucosamine-1-phosphate N-acetyltransferase / galactosamine-1-phosphate N-acetyltransferase: HS5_21960.
2. dTDP-glucose <=> dTDP-4-oxo-6-deoxy-D-glucose. dTDP-glucose <=> dTDP-4-oxo-6-deoxy-D-glucose + H2O (R06513, EC 4.2.1.46). Catalysed by dTDP-glucose 4,6-dehydratase: HS5_02740.
3. dTDP-4-oxo-6-deoxy-D-glucose <=> dTDP-4-dehydro-beta-L-rhamnose (R06514, EC 5.1.3.13). Catalysed by dTDP-4-dehydrorhamnose 3,5-epimerase: HS5_02770.
4. dTDP-4-dehydro-beta-L-rhamnose <=> dTDP-L-rhamnose. dTDP-L-rhamnose + NADP+ <=> dTDP-4-dehydro-beta-L-rhamnose + NADPH + H+ (R02777, EC 1.1.1.133). Catalysed by dTDP-4-dehydrorhamnose reductase: HS5_02760, HS5_13830.

## Reaction sequence 20
1. D-Fructose 6-phosphate <=> D-Glucosamine 6-phosphate. Reaction R00768 (HS5_00150), as in step 1 of reaction sequence 15.
2. D-Glucosamine 6-phosphate <=> alpha-D-Glucosamine 1-phosphate. alpha-D-Glucosamine 1-phosphate <=> D-Glucosamine 6-phosphate (R02060, EC 5.4.2.10). Catalysed by phosphogalactosamine/phosphoglucosamine mutase: HS5_20050.
3. alpha-D-Glucosamine 1-phosphate <=> N-Acetyl-alpha-D-glucosamine 1-phosphate. Acetyl-CoA + alpha-D-Glucosamine 1-phosphate <=> CoA + N-Acetyl-alpha-D-glucosamine 1-phosphate (R05332, EC 2.3.1.157). Catalysed by UDP-N-acetylglucosamine diphosphorylase / glucose-1-phosphate thymidylyltransferase / UDP-N-acetylgalactosamine diphosphorylase / glucosamine-1-phosphate N-acetyltransferase / galactosamine-1-phosphate N-acetyltransferase: HS5_21960.
4. N-Acetyl-alpha-D-glucosamine 1-phosphate <=> UDP-N-acetyl-alpha-D-glucosamine. UTP + N-Acetyl-alpha-D-glucosamine 1-phosphate <=> Diphosphate + UDP-N-acetyl-alpha-D-glucosamine (R00416, EC 2.7.7.23). Catalysed by UDP-N-acetylglucosamine diphosphorylase / glucose-1-phosphate thymidylyltransferase / UDP-N-acetylgalactosamine diphosphorylase / glucosamine-1-phosphate N-acetyltransferase / galactosamine-1-phosphate N-acetyltransferase: HS5_21960.

## Reaction sequence 21
1. Dimethylallyl diphosphate + Isopentenyl diphosphate <=> Geranyl diphosphate. Dimethylallyl diphosphate + Isopentenyl diphosphate <=> Diphosphate + Geranyl diphosphate (R01658, EC 2.5.1.1). Catalysed by geranylgeranyl diphosphate synthase, type I: HS5_20260.
2. Geranyl diphosphate + Isopentenyl diphosphate <=> trans,trans-Farnesyl diphosphate. Geranyl diphosphate + Isopentenyl diphosphate <=> Diphosphate + trans,trans-Farnesyl diphosphate (R02003, EC 2.5.1.10). Catalysed by geranylgeranyl diphosphate synthase, type I: HS5_20260.
3. trans,trans-Farnesyl diphosphate + Isopentenyl diphosphate <=> Geranylgeranyl diphosphate. trans,trans-Farnesyl diphosphate + Isopentenyl diphosphate <=> Diphosphate + Geranylgeranyl diphosphate (R02061, EC 2.5.1.29). Catalysed by geranylgeranyl diphosphate synthase, type I: HS5_20260.

## Reaction sequence 22
1. D-Fructose 6-phosphate <=> D-arabino-Hex-3-ulose 6-phosphate. D-arabino-Hex-3-ulose 6-phosphate <=> D-Fructose 6-phosphate (R05339, EC 5.3.1.27). Catalysed by 6-phospho-3-hexuloisomerase: HS5_22550.
2. D-arabino-Hex-3-ulose 6-phosphate <=> D-Ribulose 5-phosphate. D-Ribulose 5-phosphate + Formaldehyde <=> D-arabino-Hex-3-ulose 6-phosphate (R05338, EC 4.1.2.43). Catalysed by 3-hexulose-6-phosphate synthase: HS5_20010.
3. D-Ribulose 5-phosphate <=> D-Ribose 5-phosphate. D-Ribose 5-phosphate <=> D-Ribulose 5-phosphate (R01056, EC 5.3.1.6). Catalysed by ribose 5-phosphate isomerase A: HS5_21630.

## Reaction sequence 23 (genes listed for only part of it)
1. Pyruvate + Thiamin diphosphate => 2-(alpha-Hydroxyethyl)thiamine diphosphate. Pyruvate + Thiamin diphosphate <=> 2-(alpha-Hydroxyethyl)thiamine diphosphate + CO2 (R00014, EC 2.2.1.6). Catalysed by acetolactate synthase I/II/III large subunit: HS5_05870, HS5_25600.
2. 2-(alpha-Hydroxyethyl)thiamine diphosphate + Enzyme N6-(lipoyl)lysine => [Dihydrolipoyllysine-residue acetyltransferase] S-acetyldihydrolipoyllysine + Thiamin diphosphate. Reaction R03270. No gene is listed for this step.
3. [Dihydrolipoyllysine-residue acetyltransferase] S-acetyldihydrolipoyllysine => Acetyl-CoA + Enzyme N6-(dihydrolipoyl)lysine. Reaction R02569. No gene is listed for this step.
  Alternative to steps 1-3: Pyruvate <=> Acetyl-CoA. Pyruvate + CoA + NAD+ <=> Acetyl-CoA + CO2 + NADH + H+ (R00209, EC 1.2.1.104). Catalysed by dihydrolipoyl dehydrogenase: HS5_01310, HS5_13420, HS5_19060, HS5_25180. Alternatively: 2 Reduced ferredoxin + Acetyl-CoA + CO2 + 2 H+ <=> 2 Oxidized ferredoxin + Pyruvate + CoA (R01196, EC 1.2.7.1, 1.2.7.11). Catalysed by pyruvate ferredoxin oxidoreductase alpha subunit: HS5_04920, HS5_07360; pyruvate ferredoxin oxidoreductase beta subunit: HS5_04910, HS5_07350; pyruvate ferredoxin oxidoreductase delta subunit: HS5_04930, HS5_07370; pyruvate ferredoxin oxidoreductase gamma subunit: HS5_04940, HS5_07380; 2-oxoglutarate/2-oxoacid ferredoxin oxidoreductase subunit alpha: HS5_13450, HS5_15880; 2-oxoglutarate/2-oxoacid ferredoxin oxidoreductase subunit beta: HS5_13440, HS5_15890.
4. Enzyme N6-(dihydrolipoyl)lysine <=> Enzyme N6-(lipoyl)lysine. Reaction R07618 (HS5_01310, HS5_13420, HS5_19060, HS5_25180), as in step 6 of reaction sequence 2.

## Reaction sequence 24
1. Carbamoyl phosphate + L-Ornithine <=> L-Citrulline. Carbamoyl phosphate + L-Ornithine <=> Orthophosphate + L-Citrulline (R01398, EC 2.1.3.3). Catalysed by ornithine carbamoyltransferase: HS5_27780.
2. L-Citrulline + L-Aspartate <=> N-(L-Arginino)succinate. ATP + L-Citrulline + L-Aspartate <=> AMP + Diphosphate + N-(L-Arginino)succinate (R01954, EC 6.3.4.5). Catalysed by argininosuccinate synthase: HS5_25040.
3. N-(L-Arginino)succinate <=> L-Arginine + Fumarate. N-(L-Arginino)succinate <=> Fumarate + L-Arginine (R01086, EC 4.3.2.1). Catalysed by argininosuccinate lyase: HS5_25030.

## Reaction sequence 25
1. D-Fructose 6-phosphate <=> D-Mannose 6-phosphate. D-Mannose 6-phosphate <=> D-Fructose 6-phosphate (R00772, EC 5.3.1.8). Catalysed by glucose/mannose-6-phosphate isomerase: HS5_18560.
2. D-Mannose 6-phosphate <=> D-Mannose 1-phosphate (R01818, EC 5.4.2.8). Catalysed by phosphomannomutase / phosphoglucomutase: HS5_20050.
3. D-Mannose 1-phosphate <=> GDP-mannose. GTP + D-Mannose 1-phosphate <=> Diphosphate + GDP-mannose (R00885, EC 2.7.7.13). Catalysed by mannose-1-phosphate guanylyltransferase: HS5_25990.

## Reaction sequence 26
1. Acetyl-CoA <=> Pyruvate. Reaction R01196 (HS5_04920, HS5_07360, HS5_04910, HS5_07350, HS5_04930, HS5_07370, HS5_04940, HS5_07380, HS5_13450, HS5_15880, HS5_13440, HS5_15890), as in the alternative to steps 1-3 of reaction sequence 23.
2. Pyruvate <=> Phosphoenolpyruvate. ATP + Pyruvate + H2O <=> AMP + Phosphoenolpyruvate + Orthophosphate (R00199, EC 2.7.9.2). Catalysed by pyruvate, water dikinase: HS5_27690.
3. Phosphoenolpyruvate <=> Oxaloacetate. Orthophosphate + Oxaloacetate <=> H2O + Phosphoenolpyruvate + CO2 (R00345, EC 4.1.1.31). Catalysed by phosphoenolpyruvate carboxylase: HS5_11860.
4. Oxaloacetate <=> (S)-Malate. Reaction R00342 (HS5_15980), as in step 10 of reaction sequence 2.
5. (S)-Malate <=> Fumarate. Reaction R01082 (HS5_22680), as in step 9 of reaction sequence 2.
6. Fumarate <=> Succinate. Reaction R02164 (HS5_09690, HS5_09700, HS5_15270, HS5_09710, HS5_15280, HS5_15290, HS5_09720), as in step 8 of reaction sequence 2.
7. Succinate <=> Succinyl-CoA. Reaction R00405 (HS5_00410, HS5_00400), as in step 7 of reaction sequence 2.
8. Succinyl-CoA <=> Succinate semialdehyde. Reaction R09280 (HS5_12500), as in step 10 of reaction sequence 1.
9. Succinate semialdehyde <=> 4-Hydroxybutanoic acid. Reaction R09281 (HS5_10890), as in step 11 of reaction sequence 1.
10. 4-Hydroxybutanoic acid <=> 4-Hydroxybutyryl-CoA. Reaction R09279 (HS5_22950, HS5_10870), as in step 12 of reaction sequence 1.
11. 4-Hydroxybutyryl-CoA <=> Crotonoyl-CoA. Reaction R10782 (HS5_08570), as in step 13 of reaction sequence 1.
12. Crotonoyl-CoA <=> (S)-3-Hydroxybutanoyl-CoA. Reaction R03026 (HS5_23710, HS5_10880, HS5_17020), as in step 14 of reaction sequence 1.
13. (S)-3-Hydroxybutanoyl-CoA <=> Acetoacetyl-CoA. Reaction R01975 (HS5_10880, HS5_17020), as in step 15 of reaction sequence 1.
14. Acetoacetyl-CoA <=> Acetyl-CoA. Reaction R00238 (HS5_05030, HS5_05040, HS5_09870, HS5_17050, HS5_23730, HS5_27040), as in step 16 of reaction sequence 1.

## Reaction sequence 27 (genes listed for only part of it)
1. Uroporphyrinogen III <=> Precorrin 2. 2 S-Adenosyl-L-methionine + Uroporphyrinogen III <=> 2 S-Adenosyl-L-homocysteine + Precorrin 2 (R03194, EC 2.1.1.107). Catalysed by uroporphyrin-III C-methyltransferase: HS5_10380.
2. Precorrin 2 <=> Sirohydrochlorin. Precorrin 2 + NAD+ <=> Sirohydrochlorin + NADH + H+ (R03947, EC 1.3.1.76). Catalysed by precorrin-2 dehydrogenase: HS5_19760.
3. Sirohydrochlorin <=> Cobalt-sirohydrochlorin. Sirohydrochlorin + Cobalt ion <=> Cobalt-sirohydrochlorin + 2 H+ (R05807, EC 4.99.1.3). Catalysed by sirohydrochlorin cobaltochelatase: HS5_20900.
4. Cobalt-sirohydrochlorin <=> Cobalt-factor III. Cobalt-sirohydrochlorin + S-Adenosyl-L-methionine <=> Cobalt-factor III + S-Adenosyl-L-homocysteine (R05808, EC 2.1.1.151). Catalysed by precorrin-2/cobalt-factor-2 C20-methyltransferase: HS5_08220, HS5_16350.
5. Cobalt-factor III <=> Cobalt-precorrin 4. S-Adenosyl-L-methionine + Cobalt-factor III + Reduced acceptor <=> S-Adenosyl-L-homocysteine + Cobalt-precorrin 4 + Acceptor (R11580, EC 2.1.1.272). Catalysed by precorrin-3B C17-methyltransferase / cobalt-factor III methyltransferase: HS5_08250.
6. Cobalt-precorrin 4 <=> Cobalt-precorrin 5A. Cobalt-precorrin 4 + S-Adenosyl-L-methionine <=> Cobalt-precorrin 5A + S-Adenosyl-L-homocysteine (R05810, EC 2.1.1.271). Catalysed by precorrin-4/cobalt-precorrin-4 C11-methyltransferase: HS5_08210.
7. Cobalt-precorrin 5A <=> Cobalt-precorrin 5B. Cobalt-precorrin 5A + H2O <=> Cobalt-precorrin 5B + Acetaldehyde (R07772, EC 3.7.1.12). Catalysed by cobalt-precorrin 5A hydrolase: HS5_08300, HS5_18450.
8. Cobalt-precorrin 5B <=> Cobalt-precorrin 6. Cobalt-precorrin 5B + S-Adenosyl-L-methionine <=> Cobalt-precorrin 6 + S-Adenosyl-L-homocysteine (R07773, EC 2.1.1.195). Catalysed by cobalt-precorrin-5B (C1)-methyltransferase: HS5_08240.
9. Cobalt-precorrin 6 <=> Cobalt-dihydro-precorrin 6. Reaction R05812. No gene is listed for this step.
10. Cobalt-dihydro-precorrin 6 <=> Cobalt-precorrin 7. Cobalt-dihydro-precorrin 6 + S-Adenosyl-L-methionine <=> Cobalt-precorrin 7 + S-Adenosyl-L-homocysteine + CO2 (R07774, EC 2.1.1.196). Catalysed by cobalt-precorrin-6B (C15)-methyltransferase: HS5_08230.
11. Cobalt-precorrin 7 <=> Cobalt-precorrin 8. Cobalt-precorrin 7 + S-Adenosyl-L-methionine <=> Cobalt-precorrin 8 + S-Adenosyl-L-homocysteine (R07775, EC 2.1.1.289). Catalysed by cobalt-precorrin-7 (C5)-methyltransferase: HS5_08290.
12. Cobalt-precorrin 8 <=> Cobyrinate (R05814, EC 5.4.99.60). Catalysed by precorrin-8X/cobalt-precorrin-8 methylmutase: HS5_08260.
13. Cobyrinate <=> Cob(II)yrinate a,c diamide. Cobyrinate + 2 L-Glutamine + 2 ATP + 2 H2O <=> Cob(II)yrinate a,c diamide + 2 L-Glutamate + 2 ADP + 2 Orthophosphate (R05815, EC 6.3.5.11). Catalysed by cobyrinic acid a,c-diamide synthase: HS5_20960.

## Reaction sequence 28 (genes listed for only part of it)
1. 5-Phospho-alpha-D-ribose 1-diphosphate + L-Glutamine <=> 5-Phosphoribosylamine. 5-Phosphoribosylamine + Diphosphate + L-Glutamate <=> L-Glutamine + 5-Phospho-alpha-D-ribose 1-diphosphate + H2O (R01072, EC 2.4.2.14). Catalysed by amidophosphoribosyltransferase: HS5_25090, HS5_25100.
2. 5-Phosphoribosylamine <=> 5'-Phosphoribosylglycinamide. ATP + 5-Phosphoribosylamine + Glycine <=> ADP + Orthophosphate + 5'-Phosphoribosylglycinamide (R04144, EC 6.3.4.13). Catalysed by phosphoribosylamine---glycine ligase: HS5_25080.
3. 5'-Phosphoribosylglycinamide <=> 5'-Phosphoribosyl-N-formylglycinamide. Formate + ATP + 5'-Phosphoribosylglycinamide <=> ADP + Orthophosphate + 5'-Phosphoribosyl-N-formylglycinamide (R06974, EC 6.3.1.21). Catalysed by phosphoribosylglycinamide formyltransferase 2: HS5_13080.
4. 5'-Phosphoribosyl-N-formylglycinamide <=> 2-(Formamido)-N1-(5'-phosphoribosyl)acetamidine. ATP + 5'-Phosphoribosyl-N-formylglycinamide + L-Glutamine + H2O <=> ADP + Orthophosphate + 2-(Formamido)-N1-(5'-phosphoribosyl)acetamidine + L-Glutamate (R04463, EC 6.3.5.3). Catalysed by phosphoribosylformylglycinamidine synthase subunit PurQ / glutaminase: HS5_25120; phosphoribosylformylglycinamidine synthase subunit PurL: HS5_25110.
5. 2-(Formamido)-N1-(5'-phosphoribosyl)acetamidine <=> Aminoimidazole ribotide. ATP + 2-(Formamido)-N1-(5'-phosphoribosyl)acetamidine <=> ADP + Orthophosphate + Aminoimidazole ribotide (R04208, EC 6.3.3.1). Catalysed by phosphoribosylformylglycinamidine cyclo-ligase: HS5_25070.
6. Aminoimidazole ribotide <=> 5-Carboxyamino-1-(5-phospho-D-ribosyl)imidazole. ATP + Aminoimidazole ribotide + HCO3- <=> ADP + Orthophosphate + 5-Carboxyamino-1-(5-phospho-D-ribosyl)imidazole (R07404, EC 6.3.4.18). Catalysed by 5-(carboxyamino)imidazole ribonucleotide synthase: HS5_22800.
7. 5-Carboxyamino-1-(5-phospho-D-ribosyl)imidazole <=> 1-(5-Phospho-D-ribosyl)-5-amino-4-imidazolecarboxylate (R07405, EC 5.4.99.18). Catalysed by 5-(carboxyamino)imidazole ribonucleotide mutase: HS5_22810.
8. 1-(5-Phospho-D-ribosyl)-5-amino-4-imidazolecarboxylate <=> 1-(5'-Phosphoribosyl)-5-amino-4-(N-succinocarboxamide)-imidazole. ATP + 1-(5-Phospho-D-ribosyl)-5-amino-4-imidazolecarboxylate + L-Aspartate <=> ADP + Orthophosphate + 1-(5'-Phosphoribosyl)-5-amino-4-(N-succinocarboxamide)-imidazole (R04591, EC 6.3.2.6). Catalysed by phosphoribosylaminoimidazole-succinocarboxamide synthase: HS5_25130.
9. 1-(5'-Phosphoribosyl)-5-amino-4-(N-succinocarboxamide)-imidazole <=> 1-(5'-Phosphoribosyl)-5-amino-4-imidazolecarboxamide. 1-(5'-Phosphoribosyl)-5-amino-4-(N-succinocarboxamide)-imidazole <=> Fumarate + 1-(5'-Phosphoribosyl)-5-amino-4-imidazolecarboxamide (R04559, EC 4.3.2.2). Catalysed by adenylosuccinate lyase: HS5_21370.
10. 1-(5'-Phosphoribosyl)-5-amino-4-imidazolecarboxamide <=> 1-(5'-Phosphoribosyl)-5-formamido-4-imidazolecarboxamide. Formate + ATP + 1-(5'-Phosphoribosyl)-5-amino-4-imidazolecarboxamide <=> ADP + Orthophosphate + 1-(5'-Phosphoribosyl)-5-formamido-4-imidazolecarboxamide (R06975, EC 6.3.4.23). Catalysed by 5-formaminoimidazole-4-carboxamide-1-(beta)-D-ribofuranosyl 5'-monophosphate synthetase: HS5_21380, HS5_21390.
11. 1-(5'-Phosphoribosyl)-5-formamido-4-imidazolecarboxamide <=> IMP. Reaction R01127. No gene is listed for this step.

## Reaction sequence 29 (genes listed for only part of it)
1. Pyruvate <=> (S)-2-Acetolactate. (S)-2-Acetolactate + CO2 <=> 2 Pyruvate (R00226, EC 2.2.1.6). Catalysed by acetolactate synthase I/II/III large subunit: HS5_05870, HS5_25600.
2. (S)-2-Acetolactate <=> 3-Hydroxy-3-methyl-2-oxobutanoic acid (R05071, EC 1.1.1.86). Catalysed by ketol-acid reductoisomerase: HS5_25620.
3. 3-Hydroxy-3-methyl-2-oxobutanoic acid => (R)-2,3-Dihydroxy-3-methylbutanoate. (R)-2,3-Dihydroxy-3-methylbutanoate + NADP+ <=> 3-Hydroxy-3-methyl-2-oxobutanoic acid + NADPH + H+ (R04440, EC 1.1.1.86). Catalysed by ketol-acid reductoisomerase: HS5_25620.
  Alternative to steps 2-3: (S)-2-Acetolactate => (R)-2,3-Dihydroxy-3-methylbutanoate. (R)-2,3-Dihydroxy-3-methylbutanoate + NADP+ <=> (S)-2-Acetolactate + NADPH + H+ (R04439, EC 1.1.1.86). Catalysed by ketol-acid reductoisomerase: HS5_25620.
4. (R)-2,3-Dihydroxy-3-methylbutanoate <=> 3-Methyl-2-oxobutanoic acid. (R)-2,3-Dihydroxy-3-methylbutanoate <=> 3-Methyl-2-oxobutanoic acid + H2O (R04441, EC 4.2.1.9). Catalysed by dihydroxy-acid dehydratase: HS5_12490.
5. 3-Methyl-2-oxobutanoic acid <=> L-Valine. Reaction R01214. No gene is listed for this step.
6. New starting compound: 2-Oxobutanoate <=> (S)-2-Aceto-2-hydroxybutanoate. Pyruvate + 2-Oxobutanoate <=> (S)-2-Aceto-2-hydroxybutanoate + CO2 (R08648, EC 2.2.1.6). Catalysed by acetolactate synthase I/II/III large subunit: HS5_05870, HS5_25600.
7. (S)-2-Aceto-2-hydroxybutanoate <=> (R)-3-Hydroxy-3-methyl-2-oxopentanoate (R05069, EC 1.1.1.86). Catalysed by ketol-acid reductoisomerase: HS5_25620.
8. (R)-3-Hydroxy-3-methyl-2-oxopentanoate => (R)-2,3-Dihydroxy-3-methylpentanoate. (R)-2,3-Dihydroxy-3-methylpentanoate + NADP+ <=> (R)-3-Hydroxy-3-methyl-2-oxopentanoate + NADPH + H+ (R05068, EC 1.1.1.86). Catalysed by ketol-acid reductoisomerase: HS5_25620.
9. (R)-2,3-Dihydroxy-3-methylpentanoate <=> (S)-3-Methyl-2-oxopentanoic acid. (R)-2,3-Dihydroxy-3-methylpentanoate <=> (S)-3-Methyl-2-oxopentanoic acid + H2O (R05070, EC 4.2.1.9). Catalysed by dihydroxy-acid dehydratase: HS5_12490.
10. (S)-3-Methyl-2-oxopentanoic acid <=> L-Isoleucine. Reaction R02199. No gene is listed for this step.

## Reaction sequence 30 (genes listed for only part of it)
1. 5-Phospho-alpha-D-ribose 1-diphosphate <=> 1-(5-Phospho-D-ribosyl)-ATP. 1-(5-Phospho-D-ribosyl)-ATP + Diphosphate <=> ATP + 5-Phospho-alpha-D-ribose 1-diphosphate (R01071, EC 2.4.2.17). Catalysed by ATP phosphoribosyltransferase: HS5_25460.
2. 1-(5-Phospho-D-ribosyl)-ATP <=> Phosphoribosyl-AMP. 1-(5-Phospho-D-ribosyl)-ATP + H2O <=> Phosphoribosyl-AMP + Diphosphate (R04035, EC 3.6.1.31). Catalysed by phosphoribosyl-ATP pyrophosphohydrolase: HS5_25410.
3. Phosphoribosyl-AMP <=> 5-(5-Phospho-D-ribosylaminoformimino)-1-(5-phosphoribosyl)-imidazole-4-carboxamide. Phosphoribosyl-AMP + H2O <=> 5-(5-Phospho-D-ribosylaminoformimino)-1-(5-phosphoribosyl)-imidazole-4-carboxamide (R04037, EC 3.5.4.19). Catalysed by phosphoribosyl-AMP cyclohydrolase: HS5_25390.
4. 5-(5-Phospho-D-ribosylaminoformimino)-1-(5-phosphoribosyl)-imidazole-4-carboxamide <=> N-(5'-Phospho-D-1'-ribulosylformimino)-5-amino-1-(5''-phospho-D-ribosyl)-4-imidazolecarboxamide (R04640, EC 5.3.1.16). Catalysed by phosphoribosylformimino-5-aminoimidazole carboxamide ribotide isomerase: HS5_25450.
5. N-(5'-Phospho-D-1'-ribulosylformimino)-5-amino-1-(5''-phospho-D-ribosyl)-4-imidazolecarboxamide <=> D-erythro-1-(Imidazol-4-yl)glycerol 3-phosphate. N-(5'-Phospho-D-1'-ribulosylformimino)-5-amino-1-(5''-phospho-D-ribosyl)-4-imidazolecarboxamide + L-Glutamine <=> D-erythro-1-(Imidazol-4-yl)glycerol 3-phosphate + 1-(5'-Phosphoribosyl)-5-amino-4-imidazolecarboxamide + L-Glutamate (R04558, EC 4.3.2.10). Catalysed by imidazole glycerol-phosphate synthase subunit HisF: HS5_25430; imidazole glycerol-phosphate synthase subunit HisH: HS5_25400.
6. D-erythro-1-(Imidazol-4-yl)glycerol 3-phosphate <=> 3-(Imidazol-4-yl)-2-oxopropyl phosphate. D-erythro-1-(Imidazol-4-yl)glycerol 3-phosphate <=> 3-(Imidazol-4-yl)-2-oxopropyl phosphate + H2O (R03457, EC 4.2.1.19). Catalysed by imidazoleglycerol-phosphate dehydratase: hisB (HS5_25440).
7. 3-(Imidazol-4-yl)-2-oxopropyl phosphate <=> L-Histidinol phosphate. L-Histidinol phosphate + 2-Oxoglutarate <=> 3-(Imidazol-4-yl)-2-oxopropyl phosphate + L-Glutamate (R03243, EC 2.6.1.9). Catalysed by histidinol-phosphate aminotransferase: HS5_23600, HS5_25470.
8. L-Histidinol phosphate <=> L-Histidinol. Reaction R03013. No gene is listed for this step.
9. L-Histidinol <=> L-Histidinal. L-Histidinol + NAD+ <=> L-Histidinal + NADH + H+ (R03012, EC 1.1.1.23). Catalysed by histidinol dehydrogenase: HS5_25420.
10. L-Histidinal <=> L-Histidine. L-Histidinal + H2O + NAD+ <=> L-Histidine + NADH + H+ (R01163, EC 1.1.1.23). Catalysed by histidinol dehydrogenase: HS5_25420.

## Reaction sequence 31 (genes listed for only part of it)
1. alpha-D-Glucose <=> alpha-D-Glucose 6-phosphate. Reaction R01786 or R02189 or R09085. No gene is listed for this step.
2. alpha-D-Glucose 6-phosphate <=> D-Fructose 6-phosphate (R13199, EC 5.3.1.9). Catalysed by glucose/mannose-6-phosphate isomerase: HS5_18560.
3. D-Fructose 6-phosphate <=> D-Fructose 1,6-bisphosphate. Reaction R00756 or R05805. No gene is listed for this step.
4. D-Fructose 1,6-bisphosphate <=> Glycerone phosphate + D-Glyceraldehyde 3-phosphate (R01068, EC 4.1.2.13). Catalysed by fructose 1,6-bisphosphate aldolase/phosphatase: HS5_21650; fructose-bisphosphate aldolase, class I: HS5_24710.
5. Glycerone phosphate <=> D-Glyceraldehyde 3-phosphate. Reaction R01015 (HS5_22770), as in step 1 of reaction sequence 3.
6. D-Glyceraldehyde 3-phosphate <=> 3-Phospho-D-glyceroyl phosphate. Reaction R01061 (HS5_27090), as in step 2 of reaction sequence 3. Alternatively: Reaction R01063 (HS5_27090), as in step 2 of reaction sequence 3.
7. 3-Phospho-D-glyceroyl phosphate <=> 3-Phospho-D-glycerate. Reaction R01512 (HS5_27100), as in step 3 of reaction sequence 3.
8. 3-Phospho-D-glycerate <=> 2-Phospho-D-glycerate. Reaction R01518 (HS5_12050, HS5_20830), as in step 4 of reaction sequence 3.
9. 2-Phospho-D-glycerate <=> Phosphoenolpyruvate. Reaction R00658 (HS5_27420), as in step 5 of reaction sequence 3.
10. Phosphoenolpyruvate <=> Pyruvate. Reaction R00200 (HS5_10760), as in step 6 of reaction sequence 3.

## Reaction sequence 32
1. ADP <=> dADP. dADP + Thioredoxin disulfide + H2O <=> Thioredoxin + ADP (R02017, EC 1.17.4.1). Catalysed by ribonucleoside-diphosphate reductase alpha chain: HS5_27930.
2. dADP <=> dATP. ATP + dADP <=> ADP + dATP (R01137, EC 2.7.4.6). Catalysed by nucleoside-diphosphate kinase: HS5_21260.
3. New starting compound: GDP <=> dGDP. dGDP + Thioredoxin disulfide + H2O <=> GDP + Thioredoxin (R02019, EC 1.17.4.1). Catalysed by ribonucleoside-diphosphate reductase alpha chain: HS5_27930.
4. dGDP <=> dGTP. ATP + dGDP <=> ADP + dGTP (R01857, EC 2.7.4.6). Catalysed by nucleoside-diphosphate kinase: HS5_21260.
5. New starting compound: CDP <=> dCDP. dCDP + Thioredoxin disulfide + H2O <=> Thioredoxin + CDP (R02024, EC 1.17.4.1). Catalysed by ribonucleoside-diphosphate reductase alpha chain: HS5_27930.
6. dCDP <=> dCTP. ATP + dCDP <=> ADP + dCTP (R02326, EC 2.7.4.6). Catalysed by nucleoside-diphosphate kinase: HS5_21260.
7. New starting compound: UDP <=> dUDP. dUDP + Thioredoxin disulfide + H2O <=> Thioredoxin + UDP (R02018, EC 1.17.4.1). Catalysed by ribonucleoside-diphosphate reductase alpha chain: HS5_27930.
8. dUDP <=> dUTP. ATP + dUDP <=> ADP + dUTP (R02331, EC 2.7.4.6). Catalysed by nucleoside-diphosphate kinase: HS5_21260.

## Reaction sequence 33 (genes listed for only part of it)
1. L-Aspartate <=> 4-Phospho-L-aspartate. Reaction R00480 (HS5_27740), as in step 1 of reaction sequence 9.
2. 4-Phospho-L-aspartate <=> L-Aspartate 4-semialdehyde. Reaction R02291 (HS5_27750), as in step 2 of reaction sequence 9.
3. L-Aspartate 4-semialdehyde <=> L-Homoserine. Reaction R01773 (HS5_24870), as in step 3 of reaction sequence 9. Alternatively: Reaction R01775 (HS5_24870), as in step 3 of reaction sequence 9.
4. L-Homoserine <=> O-Succinyl-L-homoserine. Reaction R01777. No gene is listed for this step.
5. O-Succinyl-L-homoserine <=> L-Cystathionine. O-Succinyl-L-homoserine + L-Cysteine <=> L-Cystathionine + Succinate (R03260, EC 2.5.1.48). Catalysed by cystathionine gamma-synthase: HS5_09790.
6. From the product of step 3: L-Homoserine <=> O-Phospho-L-homoserine. Reaction R01771 (HS5_09780), as in step 4 of reaction sequence 9.
7. O-Phospho-L-homoserine <=> L-Cystathionine. Reaction R13363. No gene is listed for this step.
8. L-Cystathionine <=> L-Homocysteine. Reaction R01286. No gene is listed for this step.
9. L-Homocysteine <=> L-Methionine. 5-Methyltetrahydropteroyltri-L-glutamate + L-Homocysteine <=> Tetrahydropteroyltri-L-glutamate + L-Methionine (R04405, EC 2.1.1.14). Catalysed by 5-methyltetrahydropteroyltriglutamate--homocysteine methyltransferase: HS5_20930, HS5_20940.

## Reaction sequence 34 (genes listed for only part of it)
1. Acetyl-CoA <=> Acetoacetyl-CoA. Reaction R00238 (HS5_05030, HS5_05040, HS5_09870, HS5_17050, HS5_23730, HS5_27040), as in step 16 of reaction sequence 1.
2. Acetoacetyl-CoA + Acetyl-CoA <=> (S)-3-Hydroxy-3-methylglutaryl-CoA. Reaction R01978 (HS5_27030), as in step 2 of reaction sequence 4.
3. (S)-3-Hydroxy-3-methylglutaryl-CoA <=> (R)-Mevalonate. Reaction R02082 (HS5_27060), as in step 3 of reaction sequence 4.
4. (R)-Mevalonate <=> (R)-5-Phosphomevalonate. Reaction R02245 (HS5_00160), as in step 4 of reaction sequence 4.
5. (R)-5-Phosphomevalonate <=> trans-Anhydromevalonate 5-phosphate. Reaction R12894. No gene is listed for this step.
6. trans-Anhydromevalonate 5-phosphate <=> Isopentenyl phosphate. trans-Anhydromevalonate 5-phosphate <=> Isopentenyl phosphate + CO2 (R12895, EC 4.1.1.126). Catalysed by flavin prenyltransferase: HS5_20650.
7. From the product of step 3: (R)-Mevalonate <=> (R)-Mevalonate 3-phosphate. Reaction R10779. No gene is listed for this step.
8. (R)-Mevalonate 3-phosphate <=> (R)-Mevalonate 3,5-bisphosphate. Reaction R10780. No gene is listed for this step.
9. (R)-Mevalonate 3,5-bisphosphate <=> Isopentenyl phosphate. Reaction R10781. No gene is listed for this step.
10. Isopentenyl phosphate <=> Isopentenyl diphosphate. ATP + Isopentenyl phosphate <=> ADP + Isopentenyl diphosphate (R10093, EC 2.7.4.26). Catalysed by isopentenyl phosphate kinase: HS5_20280.
11. Isopentenyl diphosphate <=> Dimethylallyl diphosphate. Reaction R01123 (HS5_20270), as in step 7 of reaction sequence 4.

## Reaction sequence 35 (genes listed for only part of it)
1. L-Glutamyl-tRNA(Glu) <=> (S)-4-Amino-5-oxopentanoate. L-Glutamyl-tRNA(Glu) + NADPH + H+ <=> (S)-4-Amino-5-oxopentanoate + tRNA(Glu) + NADP+ (R04109, EC 1.2.1.70). Catalysed by glutamyl-tRNA reductase: HS5_19770.
2. (S)-4-Amino-5-oxopentanoate <=> 5-Aminolevulinate. 5-Aminolevulinate <=> (S)-4-Amino-5-oxopentanoate (R02272, EC 5.4.3.8). Catalysed by glutamate-1-semialdehyde 2,1-aminomutase: hemL (HS5_14670), HS5_17680, HS5_19790.
3. 5-Aminolevulinate <=> Porphobilinogen. 2 5-Aminolevulinate <=> Porphobilinogen + 2 H2O (R00036, EC 4.2.1.24). Catalysed by porphobilinogen synthase: HS5_19780.
4. Porphobilinogen <=> Hydroxymethylbilane. 4 Porphobilinogen + H2O <=> Hydroxymethylbilane + 4 Ammonia (R00084, EC 2.5.1.61). Catalysed by hydroxymethylbilane synthase: HS5_19800.
5. Hydroxymethylbilane <=> Uroporphyrinogen III. Hydroxymethylbilane <=> Uroporphyrinogen III + H2O (R03165, EC 4.2.1.75). Catalysed by uroporphyrinogen-III synthase: HS5_19810.
6. Uroporphyrinogen III <=> Precorrin 2. Reaction R03194 (HS5_10380), as in step 1 of reaction sequence 27.
7. Precorrin 2 <=> Sirohydrochlorin. Reaction R03947 (HS5_19760), as in step 2 of reaction sequence 27.
8. Sirohydrochlorin <=> Siroheme. Reaction R02864. No gene is listed for this step.

Name of this pathway: Metabolic pathways - Acidianus sp. HS-5
KEGG pathway acih01100
